Glycolysis / Gluconeogenesis in Streptococcus gordonii
Subsystem of 1302.83 (emmamglass/PATHGENN), a genome-scale metabolic model of Streptococcus gordonii. It holds 26 reactions and 42 genes.
The model file names no subsystems; reactions are grouped by the subsystem or pathway that their identifiers have in BiGG, VMH, KEGG or MetaCyc, so a group may be only a fragment of its pathway.
The model names genes by KEGG entries, such as sgo:SGO_0049. These are probably homologs, not this organism's own genes.

reaction | equation | compartment | EC | gene rule | PMID
Aldose 1-epimerase | D-Glucose <=> beta-D-Glucose | cytosol | 5.1.3.3 | sgo:SGO_0049 or synp:Syn7502_02178 or ssv:SSU98_0443 | -
Glucokinase | ATP + beta-D-Glucose <=> ADP + H+ + beta-D-Glucose 6-phosphate | cytosol | 2.7.1.1, 2.7.1.2 | myl:C3E77_01360 or care:LT85_3322 or sgo:SGO_1144 or cbe:Cbei_4565 or fmo:C4N19_01680 | -
Glucose-6-Phosphate Isomerase | D-glucose-6-phosphate <=> beta-D-Glucose 6-phosphate | cytosol | 5.1.3.15, 5.3.1.9 | smb:smi_0157 | -
Glucose-6-Phosphate Isomerase | beta-D-Glucose 6-phosphate <=> D-fructose-6-phosphate | cytosol | 5.3.1.9 | smb:smi_0157 | -
Salicin 6-phosphate glucohydrolase | Salicin-6P + H2O <=> Saligenin + beta-D-Glucose 6-phosphate | cytosol | 3.2.1.86 | sgo:SGO_0285 or siu:SII_1147 or sgo:SGO_1759 or ssa:SSA_0395 | -
Arbutin 6-phosphate glucohydrolase | Arbutin-6P + H2O <=> Quinol + beta-D-Glucose 6-phosphate | cytosol | 3.2.1.86 | sgo:SGO_0285 or siu:SII_1147 or sgo:SGO_1759 or ssa:SSA_0395 | -
Enzyme N6-(Dihydrolipoyl)Lysine:Nad+ Oxidoreductase; Dihydrolipoyl Dehydrogenase | Dihydrolipoamide-E + NAD <=> Enzyme N6-(lipoyl)lysine + NADH + H+ | cytosol | 1.8.1.4 | bdq:CIK05_04840 or sgo:SGO_1130 | -
ALCOHOL-DEHYDROG-RXN | Ethanol + NAD <=> Acetaldehyde + NADH + H+ | cytosol | 1.1.1.1, 1.1.1.71 | bxe:Bxe_B2357 or sgo:SGO_0565 or sgo:SGO_1774 or sgo:SGO_0113 | -
ATP:oxaloacetate carboxy-lyase (transphosphorylating) | ATP + Oxaloacetate <=> ADP + CO2 + Phosphoenolpyruvate | cytosol | 4.1.1.49 | sgo:SGO_1656 | -
14-3-2-protein | 2-Phospho-D-glycerate <=> H2O + Phosphoenolpyruvate | cytosol | 4.2.1.11 | ssa:SSA_0886 | -
ATP:pyruvate 2-O-phosphotransferase | ADP + Phosphoenolpyruvate + H+ <=> ATP + Pyruvate | cytosol | 2.7.1.40 | sgo:SGO_1339 | -
pyruvate dehydrogenase E1 component alpha subunit | Pyruvate + TPP + H+ => CO2 + 2-Hydroxyethyl-ThPP | cytosol | 1.2.4.1, 2.2.1.6, 4.1.1.1 | sgo:SGO_0526 or sgo:SGO_1132 or sgo:SGO_1133 or sgo:SGO_0527 | -
2-(alpha-Hydroxyethyl)thiamine diphosphate:lipoamide | Lipoamide + 2-Hydroxyethyl-ThPP <=> TPP + S-Acetyldihydrolipoamide | cytosol | 1.2.4.1 | sgo:SGO_1132 or sgo:SGO_1133 | -
DIHYDLIPACETRANS-RXN | Acetyl-CoA + Dihydrolipoamide <=> CoA + S-Acetyldihydrolipoamide | cytosol | 2.3.1.12 | sne:SPN23F10660 | -
(S)-Lactate:NAD+ oxidoreductase | L-Lactate + NAD <=> NADH + Pyruvate + H+ | cytosol | 1.1.1.27 | sgo:SGO_1369 or soi:I872_04835 | -
2-Phospho-D-glycerate 2,3-phosphomutase | 3-Phosphoglycerate <=> 2-Phospho-D-glycerate | cytosol | 5.4.2.1, 5.4.2.11, 5.4.2.12 | tci:A7K98_16505 or sgo:SGO_0704 or seqi:A6J79_07920 | -
Phosphoglucomutase | Glucose-1-phosphate <=> D-glucose-6-phosphate | cytosol | 5.4.2.2, 5.4.2.5 | sgo:SGO_1215 or salx:SALLE_v1c03860 | -
3-PGK | ATP + 3-Phosphoglycerate <=> 1,3-Bisphospho-D-glycerate + ADP | cytosol | 2.7.2.3 | stra:ATM98_06010 or dsd:GD606_04755 | -
3-phosphoglyceraldehyde dehydrogenase | NAD + Phosphate + Glyceraldehyde3-phosphate <=> NADH + H+ + 1,3-Bisphospho-D-glycerate | cytosol | 1.2.1.12, 1.2.1.59 | sgo:SGO_0207 | -
Alpha-D-Glucose-1-Phosphate Phosphohydrolase | H2O + Glucose-1-phosphate => Phosphate + ALPHA-D-GLUCOSE | cytosol | 3.1.3.10 | soi:I872_10530 | -
ATP:alpha-D-glucose 6-phosphotransferase | ATP + ALPHA-D-GLUCOSE <=> ADP + H+ + 6-O-phosphonato-alpha-D-glucopyranose | cytosol | 2.7.1.1, 2.7.1.2 | myl:C3E77_01360 or care:LT85_3322 or sgo:SGO_1144 or cbe:Cbei_4565 or fmo:C4N19_01680 | -
RXN-6182 | 6-O-phosphonato-alpha-D-glucopyranose <=> 6-O-phosphonato-beta-D-fructofuranose | cytosol | 5.3.1.9 | smb:smi_0157 | -
6-phosphofructokinase | ATP + 6-O-phosphonato-beta-D-fructofuranose <=> 1,6-di-O-phosphonato-beta-D-fructofuranose + ADP + H+ | cytosol | 2.7.1.11 | sgo:SGO_1340 | -
D-fructose 1,6-diphosphatase | H2O + 1,6-di-O-phosphonato-beta-D-fructofuranose <=> Phosphate + 6-O-phosphonato-beta-D-fructofuranose | cytosol | 3.1.3.11 | sgo:SGO_0813 | -
1,6-Diphosphofructose aldolase | 1,6-di-O-phosphonato-beta-D-fructofuranose <=> Glycerone-phosphate + Glyceraldehyde3-phosphate | cytosol | 4.1.2.13 | sgo:SGO_1745 | -
Triosephosphate Isomerase | Glyceraldehyde3-phosphate <=> Glycerone-phosphate | cytosol | 5.3.1.1 | sgo:SGO_0762 | -

Genes: smb:smi_0157, sgo:SGO_0526, sgo:SGO_1132, sgo:SGO_1133, sgo:SGO_0527, sgo:SGO_0049, synp:Syn7502_02178, ssv:SSU98_0443, sgo:SGO_0285, siu:SII_1147, sgo:SGO_1759, ssa:SSA_0395, bdq:CIK05_04840, sgo:SGO_1130, ssa:SSA_0886, bxe:Bxe_B2357, sgo:SGO_0565, sgo:SGO_1774, sgo:SGO_0113, sgo:SGO_1656, sgo:SGO_0762, tci:A7K98_16505, sgo:SGO_0704, seqi:A6J79_07920, sgo:SGO_1339, myl:C3E77_01360, care:LT85_3322, sgo:SGO_1144, cbe:Cbei_4565, fmo:C4N19_01680, sgo:SGO_1215, salx:SALLE_v1c03860, sgo:SGO_1369, soi:I872_04835, stra:ATM98_06010, dsd:GD606_04755, sne:SPN23F10660, sgo:SGO_1340, soi:I872_10530, sgo:SGO_0207, sgo:SGO_0813, sgo:SGO_1745